Histidine metabolism in Clostridium sp. 29 15 & CAG:265 (metagenomic species pangenome msp_0760)
Subsystem of Gut microbiome atlas model msp_0760, a genome-scale metabolic model of Clostridium sp. 29 15 & CAG:265 (metagenomic species pangenome msp_0760). It holds 6 reactions.
The model file names no subsystems; reactions are grouped by the subsystem or pathway that their identifiers have in BiGG, VMH, KEGG or MetaCyc, so a group may be only a fragment of its pathway.

- H2O + L-histidinol-phosphate → Phosphate + H+ + L-Histidinol in the cytosol. L-Histidinol-phosphate phosphohydrolase (EC 3.1.3.15), no gene assigned.
- 2-Oxoglutarate + L-histidinol-phosphate ⇌ L-Glutamate + imidazole acetol-phosphate in the cytosol. 5-Amino-2-oxopentanoate:2-oxoglutarate aminotransferase (EC 2.6.1.9), no gene assigned.
- L-Glutamate + 5-Formiminotetrahydrofolate ⇌ Tetrahydrofolate + N-Formimino-L-glutamate in the cytosol. 5-Formiminotetrahydrofolate:L-glutamate N-formiminotransferase (EC 2.1.2.5), no gene assigned.
- D-erythro-imidazol-glycerol-phosphate → H2O + imidazole acetol-phosphate in the cytosol. D-erythro-1-(Imidazol-4-yl)glycerol 3-phosphate hydro-lyase (EC 4.2.1.19), no gene assigned.
- H2O + NAD + Imidazole acetaldehyde → NADH + 2 H+ + 4-Imidazoleacetate in the cytosol. Imidazole acetaldehyde:NAD+ oxidoreductase (EC 1.2.1.3), no gene assigned.
- H2O + NAD + Methylimidazoleacetaldehyde → NADH + 2 H+ + Methylimidazoleacetate in the cytosol. 3-Methylimidazole acetaldehyde:NAD+ oxidoreductase (EC 1.2.1.5), no gene assigned.